Pyrimidine metabolism in an organism or community that the file does not name
Subsystem of JX_bin_7_pep (JianfengLiu1/Biohydrogen_GEMs_iMeta), a genome-scale metabolic model of an organism or community that the file does not name. It holds 20 reactions and 5 genes.
The model file names no subsystems; reactions are grouped by the subsystem or pathway that their identifiers have in BiGG, VMH, KEGG or MetaCyc, so a group may be only a fragment of its pathway.

- DATP + Uridine → DADP + H+ + UMP in the cytosol. DATP:uridine 5'-phosphotransferase (EC 2.7.1.48), encoded by JX_bin_7_GM000993.
- DCMP + H2O + H+ → DUMP + Ammonium in the cytosol. DCMP deaminase (EC 3.5.4.12), encoded by JX_bin_7_GM000662.
- DUMP + H+ + 5,10-Methylenetetrahydrofolate + NADPH → DTMP + NADP+ + 5,6,7,8-Tetrahydrofolate in the cytosol. Thymidylate synthase (FAD dependent) (EC 2.1.1.148), no gene assigned.
- DGTP + Uridine → DGDP + H+ + UMP in the cytosol. DGTP:uridine 5'-phosphotransferase (EC 2.7.1.48), encoded by JX_bin_7_GM000993.
- DTTP + Uridine → DTDP + H+ + UMP in the cytosol. DTTP:uridine 5'-phosphotransferase (EC 2.7.1.48), encoded by JX_bin_7_GM000993.
- Cytosine + Alpha-D-Ribose 1-phosphate ⇌ Cytidine + Phosphate in the cytosol. Pyrimidine-nucleoside phosphorylase (cytosine) (EC 2.4.2.2), encoded by JX_bin_7_GM000067.
- Cytidine + DATP → CMP + DADP + H+ in the cytosol. DATP:cytidine 5'-phosphotransferase (EC 2.7.1.48), encoded by JX_bin_7_GM000993.
- Cytidine + DCTP → CMP + DCDP + H+ in the cytosol. DCTP:cytidine 5'-phosphotransferase (EC 2.7.1.48), encoded by JX_bin_7_GM000993.
- Cytidine + DGTP → CMP + DGDP + H+ in the cytosol. DGTP:cytidine 5'-phosphotransferase (EC 2.7.1.48), encoded by JX_bin_7_GM000993.
- Cytidine + DTTP → CMP + DTDP + H+ in the cytosol. DTTP:cytidine 5'-phosphotransferase (EC 2.7.1.48), encoded by JX_bin_7_GM000993.
- Cytidine + DUTP ⇌ CMP + DUDP + H+ in the cytosol. DUTP:cytidine 5'-phosphotransferase (EC 2.7.1.48), encoded by JX_bin_7_GM000993.
- Cytidine + ITP → CMP + H+ + IDP in the cytosol. ITP:cytidine 5'-phosphotransferase (EC 2.7.1.48), encoded by JX_bin_7_GM000993.
- H+ + IDP + Phosphoenolpyruvate → ITP + Pyruvate in the cytosol. Pyruvate kinase(5) (EC 2.7.1.40), encoded by JX_bin_7_GM001012.
- ITP + Uridine → H+ + IDP + UMP in the cytosol. Uridine kinase (ITP:Uridine) (EC 2.7.1.48), encoded by JX_bin_7_GM000993.
- Cytidine + UTP → CMP + H+ + UDP in the cytosol. UTP:cytidine 5'-phosphotransferase (EC 2.7.1.48), encoded by JX_bin_7_GM000993.
- CTP + Reduced FMN → DCTP + FMN C17H19N4O9P + H2O in the cytosol. RNTR3_2, encoded by JX_bin_7_GM001074.
- DCTP + Uridine → DCDP + H+ + UMP in the cytosol. DCTP:uridine 5'-phosphotransferase (EC 2.7.1.48), encoded by JX_bin_7_GM000993.
- Reduced FMN + UTP → DUTP + FMN C17H19N4O9P + H2O in the cytosol. RNTR4_2, encoded by JX_bin_7_GM001074.
- DUTP + Uridine → DUDP + H+ + UMP in the cytosol. DUTP:uridine 5'-phosphotransferase (EC 2.7.1.48), encoded by JX_bin_7_GM000993.
- Uridine + UTP → H+ + UDP + UMP in the cytosol. UTP:uridine 5'-phosphotransferase (EC 2.7.1.48), encoded by JX_bin_7_GM000993.

Genes: JX_bin_7_GM000993, JX_bin_7_GM000662, JX_bin_7_GM001012, JX_bin_7_GM000067, JX_bin_7_GM001074